A KEGG organism pathway
Organism: Thermomonas sp. XSG (Prokaryotes > Bacteria > other Gammaproteobacteria > Thermomonas)
Projected from a reference pathway through KEGG orthologs, so not all of it need apply to this organism.
Only part of this genome's gene assignments is listed here.

[Reactions]
  trans-Cinnamate => cis-3-(3-Carboxyethenyl)-3,5-cyclohexadiene-1,2-diol. trans-Cinnamate + Oxygen + NADH + H+ <=> cis-3-(3-Carboxyethenyl)-3,5-cyclohexadiene-1,2-diol + NAD+ (R06783, EC 1.14.12.19). Catalysed by 3-phenylpropionate/trans-cinnamate dioxygenase ferredoxin component: ICG51_000475.
  Phenylpropanoate => cis-3-(Carboxy-ethyl)-3,5-cyclo-hexadiene-1,2-diol. Phenylpropanoate + Oxygen + NADH + H+ <=> cis-3-(Carboxy-ethyl)-3,5-cyclo-hexadiene-1,2-diol + NAD+ (R06782, EC 1.14.12.19). Catalysed by 3-phenylpropionate/trans-cinnamate dioxygenase ferredoxin component: ICG51_000475.
  2-Phenylacetamide => Phenylacetic acid. 2-Phenylacetamide + H2O <=> Phenylacetic acid + Ammonia (R02540, EC 3.5.1.4). Catalysed by amidase: ICG51_000782.

Name of this pathway: Phenylalanine metabolism - Thermomonas sp. XSG
KEGG pathway thex00360
Class: Metabolism > Amino acid metabolism
